One subsystem of GintestinalisAssemblageEP15 (maureencarey/paradigm), a genome-scale metabolic model of an organism or community that the file does not name: 50 reactions and 11 genes.
The model file names no subsystems; reactions are grouped by the subsystem or pathway that their identifiers have in BiGG, VMH, KEGG or MetaCyc, so a group may be only a fragment of its pathway.

reaction | equation | compartment | EC | gene rule | PMID
Phosphatidylglycerol transport via ABC system (n-C16:1, periplasm) | ATP [cytoplasm] + H2O [cytoplasm] + Phosphatidylglycerol (dihexadec-9-enoyl, n-C16:1) [cytoplasm] => ADP [cytoplasm] + H+ [cytoplasm] + Phosphatidylglycerol (dihexadec-9-enoyl, n-C16:1) [periplasm] + Phosphate [cytoplasm] | several | - | GLP15_1629-t26_1-p1 or GLP15_3467-t26_1-p1 or GLP15_4701-t26_1-p1 | -
Coprogen transport via ABC system (periplasm) | ATP [cytoplasm] + Coprogen [extracellular] + H2O [cytoplasm] => ADP [cytoplasm] + Coprogen [cytoplasm] + H+ [cytoplasm] + Phosphate [cytoplasm] | several | - | GLP15_4621-t26_1-p1 | -
Phosphatidylglycerophosphate transport via ABC system (n-C16:0, periplasm) | ATP [cytoplasm] + H2O [cytoplasm] + Phosphatidylglycerophosphate (dihexadecanoyl, n-C16:0) [cytoplasm] => ADP [cytoplasm] + H+ [cytoplasm] + Phosphatidylglycerophosphate (dihexadecanoyl, n-C16:0) [periplasm] + Phosphate [cytoplasm] | several | - | GLP15_1629-t26_1-p1 or GLP15_3467-t26_1-p1 or GLP15_4701-t26_1-p1 | -
D-carnitine transport via ABC system (periplasm) | ATP [cytoplasm] + D-Carnitine [extracellular] + H2O [cytoplasm] => ADP [cytoplasm] + D-Carnitine [cytoplasm] + H+ [cytoplasm] + Phosphate [cytoplasm] | several | - | GLP15_1178-t26_1-p1 or GLP15_2358-t26_1-p1 or GLP15_4649-t26_1-p1 | -
Phosphatidylglycerophosphate transport via ABC system (n-C18:1, periplasm) | ATP [cytoplasm] + H2O [cytoplasm] + Phosphatidylglycerophosphate (dioctadec-11-enoyl, n-C18:1) [cytoplasm] => ADP [cytoplasm] + H+ [cytoplasm] + Phosphatidylglycerophosphate (dioctadec-11-enoyl, n-C18:1) [periplasm] + Phosphate [cytoplasm] | several | - | GLP15_1629-t26_1-p1 or GLP15_3467-t26_1-p1 or GLP15_4701-t26_1-p1 | -
Aerobactin transport via ABC system (periplasm) | Aerobactin [extracellular] + ATP [cytoplasm] + H2O [cytoplasm] => ADP [cytoplasm] + Aerobactin [cytoplasm] + H+ [cytoplasm] + Phosphate [cytoplasm] | several | - | GLP15_4621-t26_1-p1 | -
Phosphatidylserine transport via ABC system (n-C12:0, periplasm) | ATP [cytoplasm] + H2O [cytoplasm] + Phosphatidylserine (didodecanoyl, n-C12:0) [cytoplasm] => ADP [cytoplasm] + H+ [cytoplasm] + Phosphate [cytoplasm] + Phosphatidylserine (didodecanoyl, n-C12:0) [periplasm] | several | - | GLP15_4701-t26_1-p1 | -
Phosphatidylserine transport via ABC system (n-C16:0, periplasm) | ATP [cytoplasm] + H2O [cytoplasm] + Phosphatidylserine (dihexadecanoyl, n-C16:0) [cytoplasm] => ADP [cytoplasm] + H+ [cytoplasm] + Phosphate [cytoplasm] + Phosphatidylserine (dihexadecanoyl, n-C16:0) [periplasm] | several | - | GLP15_4701-t26_1-p1 | -
2-O-alpha-mannosyl-D-glycerate transport via PEP:Pyr PTS (periplasm) | 2(alpha-D-Mannosyl)-D-glycerate [extracellular] + Phosphoenolpyruvate [cytoplasm] => 2(alpha-D-Mannosyl-6-phosphate)-D-glycerate [cytoplasm] + Pyruvate [cytoplasm] | several | - | GLP15_1026-t26_1-p1 | -
L-ascorbate transport via PEP:Pyr PTS (periplasm) | L-Ascorbate [extracellular] + Phosphoenolpyruvate [cytoplasm] => L-ascorbate-6-phosphate [cytoplasm] + Pyruvate [cytoplasm] | several | - | GLP15_1026-t26_1-p1 | -
Phosphatidylserine transport via ABC system (n-C14:1, periplasm) | ATP [cytoplasm] + H2O [cytoplasm] + Phosphatidylserine (ditetradec-7-enoyl, n-C14:1) [cytoplasm] => ADP [cytoplasm] + H+ [cytoplasm] + Phosphate [cytoplasm] + Phosphatidylserine (ditetradec-7-enoyl, n-C14:1) [periplasm] | several | - | GLP15_4701-t26_1-p1 | -
Phosphatidylserine transport via ABC system (n-C16:1, periplasm) | ATP [cytoplasm] + H2O [cytoplasm] + Phosphatidylserine (dihexadec-9-enoyl, n-C16:1) [cytoplasm] => ADP [cytoplasm] + H+ [cytoplasm] + Phosphate [cytoplasm] + Phosphatidylserine (dihexadec-9-enoyl, n-C16:1) [periplasm] | several | - | GLP15_4701-t26_1-p1 | -
N-acetylmuramate transport via PEP:Pyr PTS (periplasm) | N-Acetylmuramate [extracellular] + Phosphoenolpyruvate [cytoplasm] => N-acetylmuramate 6-phosphate [cytoplasm] + Pyruvate [cytoplasm] | several | - | GLP15_1026-t26_1-p1 | -
Phosphatidate transport via ABC system (n-C12:0, periplasm) | ATP [cytoplasm] + H2O [cytoplasm] + 1,2-didodecanoyl-sn-glycerol 3-phosphate [cytoplasm] => ADP [cytoplasm] + H+ [cytoplasm] + 1,2-didodecanoyl-sn-glycerol 3-phosphate [periplasm] + Phosphate [cytoplasm] | several | - | GLP15_1629-t26_1-p1 or GLP15_3467-t26_1-p1 or GLP15_4701-t26_1-p1 | -
Butanesulfonate transport via ABC system (periplasm) | ATP [cytoplasm] + Butanesulfonate [extracellular] + H2O [cytoplasm] => ADP [cytoplasm] + Butanesulfonate [cytoplasm] + H+ [cytoplasm] + Phosphate [cytoplasm] | several | - | GLP15_2601-t26_1-p1 | -
Phosphatidate transport via ABC system (n-C18:0, periplasm) | ATP [cytoplasm] + H2O [cytoplasm] + 1,2-dioctadecanoyl-sn-glycerol 3-phosphate [cytoplasm] => ADP [cytoplasm] + H+ [cytoplasm] + 1,2-dioctadecanoyl-sn-glycerol 3-phosphate [periplasm] + Phosphate [cytoplasm] | several | - | GLP15_1629-t26_1-p1 or GLP15_3467-t26_1-p1 or GLP15_4701-t26_1-p1 | -
Phosphatidate transport via ABC system (n-C18:1, periplasm) | ATP [cytoplasm] + H2O [cytoplasm] + 1,2-dioctadec-11-enoyl-sn-glycerol 3-phosphate [cytoplasm] => ADP [cytoplasm] + H+ [cytoplasm] + 1,2-dioctadec-11-enoyl-sn-glycerol 3-phosphate [periplasm] + Phosphate [cytoplasm] | several | - | GLP15_1629-t26_1-p1 or GLP15_3467-t26_1-p1 or GLP15_4701-t26_1-p1 | -
Phosphatidylethanolamine transport via ABC system (n-C12:0, periplasm) | ATP [cytoplasm] + H2O [cytoplasm] + Phosphatidylethanolamine (didodecanoyl, n-C12:0) [cytoplasm] => ADP [cytoplasm] + H+ [cytoplasm] + Phosphatidylethanolamine (didodecanoyl, n-C12:0) [periplasm] + Phosphate [cytoplasm] | several | - | GLP15_1629-t26_1-p1 or GLP15_3467-t26_1-p1 or GLP15_4701-t26_1-p1 | -
Phosphatidylethanolamine transport via ABC system (n-C18:0, periplasm) | ATP [cytoplasm] + H2O [cytoplasm] + Phosphatidylethanolamine (dioctadecanoyl, n-C18:0) [cytoplasm] => ADP [cytoplasm] + H+ [cytoplasm] + Phosphatidylethanolamine (dioctadecanoyl, n-C18:0) [periplasm] + Phosphate [cytoplasm] | several | - | GLP15_1629-t26_1-p1 or GLP15_3467-t26_1-p1 or GLP15_4701-t26_1-p1 | -
Phosphatidylethanolamine transport via ABC system (n-C18:1, periplasm) | ATP [cytoplasm] + H2O [cytoplasm] + Phosphatidylethanolamine (dioctadec-11-enoyl, n-C18:1) [cytoplasm] => ADP [cytoplasm] + H+ [cytoplasm] + Phosphatidylethanolamine (dioctadec-11-enoyl, n-C18:1) [periplasm] + Phosphate [cytoplasm] | several | - | GLP15_1629-t26_1-p1 or GLP15_3467-t26_1-p1 or GLP15_4701-t26_1-p1 | -
Chitobiose transport via PEP:Pyr PTS (periplasm) | N,N'-diacetylchitobiose [extracellular] + Phosphoenolpyruvate [cytoplasm] => Diacetylchitobiose-6-phosphate [cytoplasm] + Pyruvate [cytoplasm] | several | - | GLP15_1026-t26_1-p1 | -
Phosphatidylglycerol transport via ABC system (n-C14:1, periplasm) | ATP [cytoplasm] + H2O [cytoplasm] + Phosphatidylglycerol (ditetradec-7-enoyl, n-C14:1) [cytoplasm] => ADP [cytoplasm] + H+ [cytoplasm] + Phosphatidylglycerol (ditetradec-7-enoyl, n-C14:1) [periplasm] + Phosphate [cytoplasm] | several | - | GLP15_1629-t26_1-p1 or GLP15_3467-t26_1-p1 or GLP15_4701-t26_1-p1 | -
Phosphatidylglycerol transport via ABC system (n-C18:0, periplasm) | ATP [cytoplasm] + H2O [cytoplasm] + Phosphatidylglycerol (dioctadecanoyl, n-C18:0) [cytoplasm] => ADP [cytoplasm] + H+ [cytoplasm] + Phosphatidylglycerol (dioctadecanoyl, n-C18:0) [periplasm] + Phosphate [cytoplasm] | several | - | GLP15_1629-t26_1-p1 or GLP15_3467-t26_1-p1 or GLP15_4701-t26_1-p1 | -
Salmochelin S4 transport via ABC system periplasm | ATP [cytoplasm] + H2O [cytoplasm] + Salmochelin-S4 [cytoplasm] => ADP [cytoplasm] + H+ [cytoplasm] + Phosphate [cytoplasm] + Salmochelin-S4 [extracellular] | several | - | GLP15_4903-t26_1-p1 | -
Phosphatidylglycerophosphate transport via ABC system (n-C14:0, periplasm) | ATP [cytoplasm] + H2O [cytoplasm] + Phosphatidylglycerophosphate (ditetradecanoyl, n-C14:0) [cytoplasm] => ADP [cytoplasm] + H+ [cytoplasm] + Phosphatidylglycerophosphate (ditetradecanoyl, n-C14:0) [periplasm] + Phosphate [cytoplasm] | several | - | GLP15_1629-t26_1-p1 or GLP15_3467-t26_1-p1 or GLP15_4701-t26_1-p1 | -
Isethionate transport via ABC system (periplasm) | ATP [cytoplasm] + H2O [cytoplasm] + Isethionic acid [extracellular] => ADP [cytoplasm] + H+ [cytoplasm] + Isethionic acid [cytoplasm] + Phosphate [cytoplasm] | several | - | GLP15_2601-t26_1-p1 | -
Phosphatidate transport via ABC system (n-C14:1, periplasm) | ATP [cytoplasm] + H2O [cytoplasm] + 1,2-ditetradec-7-enoyl-sn-glycerol 3-phosphate [cytoplasm] => ADP [cytoplasm] + H+ [cytoplasm] + 1,2-ditetradec-7-enoyl-sn-glycerol 3-phosphate [periplasm] + Phosphate [cytoplasm] | several | - | GLP15_1629-t26_1-p1 or GLP15_3467-t26_1-p1 or GLP15_4701-t26_1-p1 | -
Phosphatidate transport via ABC system (n-C14:0, periplasm) | ATP [cytoplasm] + H2O [cytoplasm] + 1,2-ditetradecanoyl-sn-glycerol 3-phosphate [cytoplasm] => ADP [cytoplasm] + H+ [cytoplasm] + 1,2-ditetradecanoyl-sn-glycerol 3-phosphate [periplasm] + Phosphate [cytoplasm] | several | - | GLP15_1629-t26_1-p1 or GLP15_3467-t26_1-p1 or GLP15_4701-t26_1-p1 | -
Phosphatidate transport via ABC system (n-C16:0, periplasm) | ATP [cytoplasm] + H2O [cytoplasm] + 1,2-dihexadecanoyl-sn-glycerol 3-phosphate [cytoplasm] => ADP [cytoplasm] + H+ [cytoplasm] + 1,2-dihexadecanoyl-sn-glycerol 3-phosphate [periplasm] + Phosphate [cytoplasm] | several | - | GLP15_1629-t26_1-p1 or GLP15_3467-t26_1-p1 or GLP15_4701-t26_1-p1 | -
Enterochelin transport2 via ABC system periplasm | ATP [cytoplasm] + Enterochelin [cytoplasm] + H2O [cytoplasm] => ADP [cytoplasm] + Enterochelin [extracellular] + H+ [cytoplasm] + Phosphate [cytoplasm] | several | - | GLP15_4903-t26_1-p1 | -
Phosphatidylethanolamine transport via ABC system (n-C14:0, periplasm) | ATP [cytoplasm] + H2O [cytoplasm] + Phosphatidylethanolamine (ditetradecanoyl, n-C14:0) [cytoplasm] => ADP [cytoplasm] + H+ [cytoplasm] + Phosphatidylethanolamine (ditetradecanoyl, n-C14:0) [periplasm] + Phosphate [cytoplasm] | several | - | GLP15_1629-t26_1-p1 or GLP15_3467-t26_1-p1 or GLP15_4701-t26_1-p1 | -
Nitrate transport via ABC system (periplasm) | ATP [cytoplasm] + H2O [cytoplasm] + Nitrate [extracellular] => ADP [cytoplasm] + H+ [cytoplasm] + Nitrate [cytoplasm] + Phosphate [cytoplasm] | several | 3.6.3.26 | GLP15_5145-t26_1-p1 and GLP15_5145-t26_1-p1 | -
Phosphatidylethanolamine transport via ABC system (n-C16:0, periplasm) | ATP [cytoplasm] + H2O [cytoplasm] + Phosphatidylethanolamine (dihexadecanoyl, n-C16:0) [cytoplasm] => ADP [cytoplasm] + H+ [cytoplasm] + Phosphatidylethanolamine (dihexadecanoyl, n-C16:0) [periplasm] + Phosphate [cytoplasm] | several | - | GLP15_1629-t26_1-p1 or GLP15_3467-t26_1-p1 or GLP15_4701-t26_1-p1 | -
Chromate transport via ABC system (periplasm) | ATP [cytoplasm] + Chromate [extracellular] + H2O [cytoplasm] => ADP [cytoplasm] + Chromate [cytoplasm] + H+ [cytoplasm] + Phosphate [cytoplasm] | several | - | GLP15_2601-t26_1-p1 | -
Phosphatidylglycerol transport via ABC system (n-C16:0, periplasm) | ATP [cytoplasm] + H2O [cytoplasm] + Phosphatidylglycerol (dihexadecanoyl, n-C16:0) [cytoplasm] => ADP [cytoplasm] + H+ [cytoplasm] + Phosphatidylglycerol (dihexadecanoyl, n-C16:0) [periplasm] + Phosphate [cytoplasm] | several | - | GLP15_1629-t26_1-p1 or GLP15_3467-t26_1-p1 or GLP15_4701-t26_1-p1 | -
Phosphatidylethanolamine transport via ABC system (n-C16:1, periplasm) | ATP [cytoplasm] + H2O [cytoplasm] + Phosphatidylethanolamine (dihexadec-9enoyl, n-C16:1) [cytoplasm] => ADP [cytoplasm] + H+ [cytoplasm] + Phosphatidylethanolamine (dihexadec-9enoyl, n-C16:1) [periplasm] + Phosphate [cytoplasm] | several | - | GLP15_1629-t26_1-p1 or GLP15_3467-t26_1-p1 or GLP15_4701-t26_1-p1 | -
Phosphatidylglycerophosphate transport via ABC system (n-C12:0, periplasm) | ATP [cytoplasm] + H2O [cytoplasm] + Phosphatidylglycerophosphate (didodecanoyl, n-C12:0) [cytoplasm] => ADP [cytoplasm] + H+ [cytoplasm] + Phosphatidylglycerophosphate (didodecanoyl, n-C12:0) [periplasm] + Phosphate [cytoplasm] | several | - | GLP15_1629-t26_1-p1 or GLP15_3467-t26_1-p1 or GLP15_4701-t26_1-p1 | -
Phosphatidylglycerol transport via ABC system (n-C12:0, periplasm) | ATP [cytoplasm] + H2O [cytoplasm] + Phosphatidylglycerol (didodecanoyl, n-C12:0) [cytoplasm] => ADP [cytoplasm] + H+ [cytoplasm] + Phosphatidylglycerol (didodecanoyl, n-C12:0) [periplasm] + Phosphate [cytoplasm] | several | - | GLP15_1629-t26_1-p1 or GLP15_3467-t26_1-p1 or GLP15_4701-t26_1-p1 | -
Phosphatidylglycerophosphate transport via ABC system (n-C14:1, periplasm) | ATP [cytoplasm] + H2O [cytoplasm] + Phosphatidylglycerophosphate (ditetradec-7-enoyl, n-C14:1) [cytoplasm] => ADP [cytoplasm] + H+ [cytoplasm] + Phosphatidylglycerophosphate (ditetradec-7-enoyl, n-C14:1) [periplasm] + Phosphate [cytoplasm] | several | - | GLP15_1629-t26_1-p1 or GLP15_3467-t26_1-p1 or GLP15_4701-t26_1-p1 | -
Phosphatidylglycerol transport via ABC system (n-C14:0, periplasm) | ATP [cytoplasm] + H2O [cytoplasm] + Phosphatidylglycerol (ditetradecanoyl, n-C14:0) [cytoplasm] => ADP [cytoplasm] + H+ [cytoplasm] + Phosphatidylglycerol (ditetradecanoyl, n-C14:0) [periplasm] + Phosphate [cytoplasm] | several | - | GLP15_1629-t26_1-p1 or GLP15_3467-t26_1-p1 or GLP15_4701-t26_1-p1 | -
Phosphatidylglycerol transport via ABC system (n-C18:1, periplasm) | ATP [cytoplasm] + H2O [cytoplasm] + Phosphatidylglycerol (dioctadec-11-enoyl, n-C18:1) [cytoplasm] => ADP [cytoplasm] + H+ [cytoplasm] + Phosphatidylglycerol (dioctadec-11-enoyl, n-C18:1) [periplasm] + Phosphate [cytoplasm] | several | - | GLP15_1629-t26_1-p1 or GLP15_3467-t26_1-p1 or GLP15_4701-t26_1-p1 | -
Phosphatidylglycerophosphate transport via ABC system (n-C16:1, periplasm) | ATP [cytoplasm] + H2O [cytoplasm] + Phosphatidylglycerophosphate (dihexadec-9-enoyl, n-C16:1) [cytoplasm] => ADP [cytoplasm] + H+ [cytoplasm] + Phosphatidylglycerophosphate (dihexadec-9-enoyl, n-C16:1) [periplasm] + Phosphate [cytoplasm] | several | - | GLP15_1629-t26_1-p1 or GLP15_3467-t26_1-p1 or GLP15_4701-t26_1-p1 | -
Phosphatidylglycerophosphate transport via ABC system (n-C18:0, periplasm) | ATP [cytoplasm] + H2O [cytoplasm] + Phosphatidylglycerophosphate (dioctadecanoyl, n-C18:0) [cytoplasm] => ADP [cytoplasm] + H+ [cytoplasm] + Phosphatidylglycerophosphate (dioctadecanoyl, n-C18:0) [periplasm] + Phosphate [cytoplasm] | several | - | GLP15_1629-t26_1-p1 or GLP15_3467-t26_1-p1 or GLP15_4701-t26_1-p1 | -
KDO(2)-lipid IV A transport via ABC system (periplasm) | ATP [cytoplasm] + H2O [cytoplasm] + KDO(2)-lipid IV(A) [cytoplasm] => ADP [cytoplasm] + H+ [cytoplasm] + KDO(2)-lipid IV(A) [extracellular] + Phosphate [cytoplasm] | several | - | GLP15_1629-t26_1-p1 or GLP15_3467-t26_1-p1 or GLP15_4701-t26_1-p1 | -
Phosphatidylserine transport via ABC system (n-C18:1, periplasm) | ATP [cytoplasm] + H2O [cytoplasm] + Phosphatidylserine (dioctadec-11-enoyl, n-C18:1) [cytoplasm] => ADP [cytoplasm] + H+ [cytoplasm] + Phosphate [cytoplasm] + Phosphatidylserine (dioctadec-11-enoyl, n-C18:1) [periplasm] | several | - | GLP15_4701-t26_1-p1 | -
Phosphatidylserine transport via ABC system (n-C14:0, periplasm) | ATP [cytoplasm] + H2O [cytoplasm] + Phosphatidylserine (ditetradecanoyl, n-C14:0) [cytoplasm] => ADP [cytoplasm] + H+ [cytoplasm] + Phosphate [cytoplasm] + Phosphatidylserine (ditetradecanoyl, n-C14:0) [periplasm] | several | - | GLP15_4701-t26_1-p1 | -
Phosphatidate transport via ABC system (n-C16:1, periplasm) | ATP [cytoplasm] + H2O [cytoplasm] + 1,2-dihexadec-9-enoyl-sn-glycerol 3-phosphate [cytoplasm] => ADP [cytoplasm] + H+ [cytoplasm] + 1,2-dihexadec-9-enoyl-sn-glycerol 3-phosphate [periplasm] + Phosphate [cytoplasm] | several | - | GLP15_1629-t26_1-p1 or GLP15_3467-t26_1-p1 or GLP15_4701-t26_1-p1 | -
Phosphatidylserine transport via ABC system (n-C18:0, periplasm) | ATP [cytoplasm] + H2O [cytoplasm] + Phosphatidylserine (dioctadecanoyl, n-C18:0) [cytoplasm] => ADP [cytoplasm] + H+ [cytoplasm] + Phosphate [cytoplasm] + Phosphatidylserine (dioctadecanoyl, n-C18:0) [periplasm] | several | - | GLP15_4701-t26_1-p1 | -
Sulfite transport via ABC system (periplasm) | ATP [cytoplasm] + H2O [cytoplasm] + Sulfite [extracellular] => ADP [cytoplasm] + H+ [cytoplasm] + Phosphate [cytoplasm] + Sulfite [cytoplasm] | several | - | GLP15_2601-t26_1-p1 | -
Phosphatidylethanolamine transport via ABC system (n-C14:1, periplasm) | ATP [cytoplasm] + H2O [cytoplasm] + Phosphatidylethanolamine (ditetradec-7-enoyl, n-C14:1) [cytoplasm] => ADP [cytoplasm] + H+ [cytoplasm] + Phosphatidylethanolamine (ditetradec-7-enoyl, n-C14:1) [periplasm] + Phosphate [cytoplasm] | several | - | GLP15_1629-t26_1-p1 or GLP15_3467-t26_1-p1 or GLP15_4701-t26_1-p1 | -

Subsystem: Transport, Inner Membrane